One subsystem of AGORA2 Escherichia coli KTE121, a genome-scale metabolic model of Escherichia coli KTE121, version 2.01: 1157 reactions (part 4 of 6).

- glycine betaine [extracellular space] ⇌ glycine betaine [periplasm]. glycine betaine diffusion extracellular to periplasm, no gene assigned.
- ATP [cytosol] + glycine betaine [periplasm] + Water [cytosol] → ADP [cytosol] + glycine betaine [cytosol] + proton [cytosol] + hydrogenphosphate [cytosol]. Glycine betaine transport via ABC system, periplasmatic, no gene assigned.
- glycine betaine [periplasm] + proton [periplasm] ⇌ glycine betaine [cytosol] + proton [cytosol]. Glycine betaine transport via proton symport, reversible, periplasmatic, no gene assigned.
- Glycerol 3-phosphate [extracellular space] ⇌ Glycerol 3-phosphate [periplasm]. Glycerol 3-phosphate diffusion extracellular to periplasm, no gene assigned.
- ATP [cytosol] + Glycerol 3-phosphate [periplasm] + Water [cytosol] → ADP [cytosol] + Glycerol 3-phosphate [cytosol] + proton [cytosol] + hydrogenphosphate [cytosol]. sn-Glycerol 3-phosphate transport via ABC system, periplasmatic (EC 3.6.3.20), no gene assigned.
- Glycerol 3-phosphate [periplasm] + proton [periplasm] → Glycerol 3-phosphate [cytosol] + proton [cytosol]. glycerol-3-phosphate transport in via proton symport irreversible, periplasmatic, no gene assigned.
- glycolate [extracellular space] ⇌ glycolate [periplasm]. glycolate diffusion extracellular to periplasm, no gene assigned.
- glycolate [periplasm] + proton [periplasm] ⇌ glycolate [cytosol] + proton [cytosol]. glycolate transport via proton symport, reversible, periplasmatic, no gene assigned.
- Gly-Cys [extracellular space] ⇌ Gly-Cys [periplasm]. Gly-Cys diffusion extracellular to periplasm, no gene assigned.
- ATP [cytosol] + Gly-Cys [periplasm] + Water [cytosol] → ADP [cytosol] + Gly-Cys [cytosol] + proton [cytosol] + hydrogenphosphate [cytosol]. Gly-Cys ABC transporter, periplasmatic, no gene assigned.
- Glycerol [extracellular space] ⇌ Glycerol [periplasm]. Glycerol diffusion extracellular to periplasm, no gene assigned.
- Glycerol [cytosol] ⇌ Glycerol [periplasm]. Glycerol Transport via Channel, periplasmatic, no gene assigned.
- Glycyl-L-glutamine [extracellular space] ⇌ Glycyl-L-glutamine [periplasm]. Glycyl-L-glutamine diffusion extracellular to periplasm, no gene assigned.
- ATP [cytosol] + Glycyl-L-glutamine [periplasm] + Water [cytosol] → ADP [cytosol] + Glycyl-L-glutamine [cytosol] + proton [cytosol] + hydrogenphosphate [cytosol]. Glycyl-L-glutamine transport via ABC system, periplasmatic, no gene assigned.
- Glycyl-L-glutamate [extracellular space] ⇌ Glycyl-L-glutamate [periplasm]. Glycyl-L-glutamate diffusion extracellular to periplasm, no gene assigned.
- ATP [cytosol] + Glycyl-L-glutamate [periplasm] + Water [cytosol] → ADP [cytosol] + Glycyl-L-glutamate [cytosol] + proton [cytosol] + hydrogenphosphate [cytosol]. Glycyl-L-glutamate transport via ABC system, periplasmatic, no gene assigned.
- Glycylleucine [extracellular space] ⇌ Glycylleucine [periplasm]. Glycylleucine diffusion extracellular to periplasm, no gene assigned.
- Glycylleucine [periplasm] + proton [periplasm] → Glycylleucine [cytosol] + proton [cytosol]. Transport of Glycylleucine by the Apical Pept1 Amino Acid Transporters, periplasmatic, no gene assigned.
- Glycyl-L-methionine [extracellular space] ⇌ Glycyl-L-methionine [periplasm]. Glycyl-L-methionine diffusion extracellular to periplasm, no gene assigned.
- ATP [cytosol] + Glycyl-L-methionine [periplasm] + Water [cytosol] → ADP [cytosol] + Glycyl-L-methionine [cytosol] + proton [cytosol] + hydrogenphosphate [cytosol]. Glycyl-L-methionine transport via ABC system, periplasmatic, no gene assigned.
- Glycylphenylalanine [extracellular space] ⇌ Glycylphenylalanine [periplasm]. Glycylphenylalanine diffusion extracellular to periplasm, no gene assigned.
- ATP [cytosol] + Glycylphenylalanine [periplasm] + Water [cytosol] → ADP [cytosol] + Glycylphenylalanine [cytosol] + proton [cytosol] + hydrogenphosphate [cytosol]. Glycyl-L-phenylalanine transport via ABC system, periplasmatic, no gene assigned.
- Glycylproline [extracellular space] ⇌ Glycylproline [periplasm]. Glycylproline diffusion extracellular to periplasm, no gene assigned.
- ATP [cytosol] + Glycylproline [periplasm] + Water [cytosol] → ADP [cytosol] + Glycylproline [cytosol] + proton [cytosol] + hydrogenphosphate [cytosol]. Glycyl-L-proline transport via ABC system, periplasmatic, no gene assigned.
- Glycyl-L-tyrosine [extracellular space] ⇌ Glycyl-L-tyrosine [periplasm]. Glycyl-L-tyrosine diffusion extracellular to periplasm, no gene assigned.
- ATP [cytosol] + Glycyl-L-tyrosine [periplasm] + Water [cytosol] → ADP [cytosol] + Glycyl-L-tyrosine [cytosol] + proton [cytosol] + hydrogenphosphate [cytosol]. Glycyl-L-tyrosine transport via ABC system, periplasmatic, no gene assigned.
- Glycine [extracellular space] ⇌ Glycine [periplasm]. Glycine diffusion extracellular to periplasm, no gene assigned.
- Glycine [periplasm] + proton [periplasm] ⇌ Glycine [cytosol] + proton [cytosol]. Glycine Reversible Transport via Proton Symport, periplasmatic, no gene assigned.
- Gemfibrozil 1-O-Beta-Glucuronide [extracellular space] ⇌ Gemfibrozil 1-O-Beta-Glucuronide [periplasm]. Gemfibrozil 1-O-Beta-Glucuronide diffusion extracellular to periplasm, no gene assigned.
- Gemfibrozil 1-O-Beta-Glucuronide [periplasm] + proton [periplasm] → Gemfibrozil 1-O-Beta-Glucuronide [cytosol] + proton [cytosol]. Glucuronate transport in via proton symport Gemfibrozil 1-O-Beta-Glucuronide, periplasmatic, no gene assigned.
- M3 Glucuronide [extracellular space] ⇌ M3 Glucuronide [periplasm]. M3 Glucuronide diffusion extracellular to periplasm, no gene assigned.
- M3 Glucuronide [periplasm] + proton [periplasm] → M3 Glucuronide [cytosol] + proton [cytosol]. Glucuronate transport in via proton symport M3 Glucuronide, periplasmatic, no gene assigned.
- Gemfibrozil M3 (Benzoic Acid Metabolite) [cytosol] → Gemfibrozil M3 (Benzoic Acid Metabolite) [periplasm]. beta-glucuronidase reaction product export Gemfibrozil M3 (Benzoic Acid Metabolite), periplasmatic, no gene assigned.
- Gemfibrozil M3 (Benzoic Acid Metabolite) [extracellular space] ⇌ Gemfibrozil M3 (Benzoic Acid Metabolite) [periplasm]. Gemfibrozil M3 (Benzoic Acid Metabolite) diffusion extracellular to periplasm, no gene assigned.
- M2 Glucuronide [extracellular space] ⇌ M2 Glucuronide [periplasm]. M2 Glucuronide diffusion extracellular to periplasm, no gene assigned.
- M2 Glucuronide [periplasm] + proton [periplasm] → M2 Glucuronide [cytosol] + proton [cytosol]. Glucuronate transport in via proton symport M2 Glucuronide, periplasmatic, no gene assigned.
- Gemfibrozil M2 (Benzyl Alcohol Metabolite) [cytosol] → Gemfibrozil M2 (Benzyl Alcohol Metabolite) [periplasm]. beta-glucuronidase reaction product export Gemfibrozil M2 (Benzyl Alcohol Metabolite), periplasmatic, no gene assigned.
- Gemfibrozil M2 (Benzyl Alcohol Metabolite) [extracellular space] ⇌ Gemfibrozil M2 (Benzyl Alcohol Metabolite) [periplasm]. Gemfibrozil M2 (Benzyl Alcohol Metabolite) diffusion extracellular to periplasm, no gene assigned.
- M1 Glucuronide [extracellular space] ⇌ M1 Glucuronide [periplasm]. M1 Glucuronide diffusion extracellular to periplasm, no gene assigned.
- M1 Glucuronide [periplasm] + proton [periplasm] → M1 Glucuronide [cytosol] + proton [cytosol]. Glucuronate transport in via proton symport M1 Glucuronide, periplasmatic, no gene assigned.
- Gemfibrozil M1 (4-Ring Hydroxylated Metabolite) [cytosol] → Gemfibrozil M1 (4-Ring Hydroxylated Metabolite) [periplasm]. beta-glucuronidase reaction product export Gemfibrozil M1 (4-Ring Hydroxylated Metabolite), periplasmatic, no gene assigned.
- Gemfibrozil M1 (4-Ring Hydroxylated Metabolite) [extracellular space] ⇌ Gemfibrozil M1 (4-Ring Hydroxylated Metabolite) [periplasm]. Gemfibrozil M1 (4-Ring Hydroxylated Metabolite) diffusion extracellular to periplasm, no gene assigned.
- Gemfibrozil [cytosol] → Gemfibrozil [periplasm]. beta-glucuronidase reaction product export Gemfibrozil, periplasmatic, no gene assigned.
- Gemfibrozil [extracellular space] ⇌ Gemfibrozil [periplasm]. Gemfibrozil diffusion extracellular to periplasm, no gene assigned.
- Guanosine [extracellular space] ⇌ Guanosine [periplasm]. Guanosine diffusion extracellular to periplasm, no gene assigned.
- Guanosine [periplasm] + proton [periplasm] ⇌ Guanosine [cytosol] + proton [cytosol]. Guanosine Transport in via Proton Symport Reversible, periplasmatic, no gene assigned.
- glucuronide-thiomethyl-acetaminophen conjugate [extracellular space] ⇌ glucuronide-thiomethyl-acetaminophen conjugate [periplasm]. glucuronide-thiomethyl-acetaminophen conjugate diffusion extracellular to periplasm, no gene assigned.
- glucuronide-thiomethyl-acetaminophen conjugate [periplasm] + proton [periplasm] → glucuronide-thiomethyl-acetaminophen conjugate [cytosol] + proton [cytosol]. Glucuronate transport in via proton symport glucuronide-thiomethyl-acetaminophen conjugate, periplasmatic, no gene assigned.
- Water [extracellular space] ⇌ Water [periplasm]. Water diffusion extracellular to periplasm, no gene assigned.
- Water [periplasm] ⇌ Water [cytosol]. H2O Transport via Diffusion, periplasmatic, no gene assigned.
- Hydrogen [cytosol] ⇌ Hydrogen [periplasm]. hydrogen transport, periplasmatic, no gene assigned.
- Hydrogen [extracellular space] ⇌ Hydrogen [periplasm]. Hydrogen diffusion extracellular to periplasm, no gene assigned.
- Hexadecanoate (n-C16:0) [extracellular space] ⇌ Hexadecanoate (n-C16:0) [periplasm]. Hexadecanoate (n-C16:0) diffusion extracellular to periplasm, no gene assigned.
- proton [periplasm] + Hexadecanoate (n-C16:0) [periplasm] → proton [cytosol] + Hexadecanoate (n-C16:0) [cytosol]. Hexadecanoate transport via proton symport, periplasmatic, no gene assigned.
- hexanesulfonate [extracellular space] ⇌ hexanesulfonate [periplasm]. hexanesulfonate diffusion extracellular to periplasm, no gene assigned.
- ATP [cytosol] + Water [cytosol] + hexanesulfonate [periplasm] → ADP [cytosol] + proton [cytosol] + hexanesulfonate [cytosol] + hydrogenphosphate [cytosol]. hexanesulfonate transport via ABC system, periplasmatic, no gene assigned.
- ATP [cytosol] + Water [cytosol] + Hg2+ [cytosol] → ADP [cytosol] + proton [cytosol] + Hg2+ [periplasm] + hydrogenphosphate [cytosol]. Mercury (Hg+2) ABC transporter, periplasmatic, no gene assigned.
- Hg2+ [extracellular space] ⇌ Hg2+ [periplasm]. Hg2+ diffusion extracellular to periplasm, no gene assigned.
- L-histidine [extracellular space] ⇌ L-histidine [periplasm]. L-histidine diffusion extracellular to periplasm, no gene assigned.
- L-histidine [cytosol] ⇌ L-histidine [periplasm]. Transport of L-Histidine by Y+ Transporter, periplasmatic, no gene assigned.
- ATP [cytosol] + Water [cytosol] + L-histidine [periplasm] → ADP [cytosol] + proton [cytosol] + L-histidine [cytosol] + hydrogenphosphate [cytosol]. L-histidine transport via ABC system, periplasmatic (EC 3.6.3.21), no gene assigned.
- proton [periplasm] + L-histidine [periplasm] → proton [cytosol] + L-histidine [cytosol]. L histidine transport in via proton symport, periplasmatic, no gene assigned.
- Hesperetin 3,7-Diglucuronide [extracellular space] ⇌ Hesperetin 3,7-Diglucuronide [periplasm]. Hesperetin 3,7-Diglucuronide diffusion extracellular to periplasm, no gene assigned.
- proton [periplasm] + Hesperetin 3,7-Diglucuronide [periplasm] → proton [cytosol] + Hesperetin 3,7-Diglucuronide [cytosol]. Glucuronate transport in via proton symport Hesperetin 3 7-Diglucuronide, periplasmatic, no gene assigned.
- Hesperetin 3-O-Glucuronide 7-Sulfate [extracellular space] ⇌ Hesperetin 3-O-Glucuronide 7-Sulfate [periplasm]. Hesperetin 3-O-Glucuronide 7-Sulfate diffusion extracellular to periplasm, no gene assigned.
- proton [periplasm] + Hesperetin 3-O-Glucuronide 7-Sulfate [periplasm] → proton [cytosol] + Hesperetin 3-O-Glucuronide 7-Sulfate [cytosol]. Glucuronate transport in via proton symport Hesperetin 3-O-Glucuronide 7-Sulfate, periplasmatic, no gene assigned.
- Hesperetin 3-O-Glucuronide (Aglycone Of Hesperidin) [extracellular space] ⇌ Hesperetin 3-O-Glucuronide (Aglycone Of Hesperidin) [periplasm]. Hesperetin 3-O-Glucuronide (Aglycone Of Hesperidin) diffusion extracellular to periplasm, no gene assigned.
- proton [periplasm] + Hesperetin 3-O-Glucuronide (Aglycone Of Hesperidin) [periplasm] → proton [cytosol] + Hesperetin 3-O-Glucuronide (Aglycone Of Hesperidin) [cytosol]. Glucuronate transport in via proton symport Hesperetin 3-O-Glucuronide (Aglycone Of Hesperidin), periplasmatic, no gene assigned.
- Hesperetin 3-O-Glucuronide (Aglycone Of Hesperidin) [cytosol] → Hesperetin 3-O-Glucuronide (Aglycone Of Hesperidin) [periplasm]. beta-glucuronidase reaction product export Hesperetin 3-O-Glucuronide (Aglycone Of Hesperidin), periplasmatic, no gene assigned.
- Hesperetin 3-O-Sulfate [cytosol] → Hesperetin 3-O-Sulfate [periplasm]. beta-glucuronidase reaction product export Hesperetin 3-O-Sulfate, periplasmatic, no gene assigned.
- Hesperetin 3-O-Sulfate [extracellular space] ⇌ Hesperetin 3-O-Sulfate [periplasm]. Hesperetin 3-O-Sulfate diffusion extracellular to periplasm, no gene assigned.
- Hesperetin 7-O-Glucuronide 3-Sulfate [extracellular space] ⇌ Hesperetin 7-O-Glucuronide 3-Sulfate [periplasm]. Hesperetin 7-O-Glucuronide 3-Sulfate diffusion extracellular to periplasm, no gene assigned.
- proton [periplasm] + Hesperetin 7-O-Glucuronide 3-Sulfate [periplasm] → proton [cytosol] + Hesperetin 7-O-Glucuronide 3-Sulfate [cytosol]. Glucuronate transport in via proton symport Hesperetin 7-O-Glucuronide 3-Sulfate, periplasmatic, no gene assigned.
- Hesperetin 7-O-Glucuronide (Aglycone Of Hesperidin) [extracellular space] ⇌ Hesperetin 7-O-Glucuronide (Aglycone Of Hesperidin) [periplasm]. Hesperetin 7-O-Glucuronide (Aglycone Of Hesperidin) diffusion extracellular to periplasm, no gene assigned.
- proton [periplasm] + Hesperetin 7-O-Glucuronide (Aglycone Of Hesperidin) [periplasm] → proton [cytosol] + Hesperetin 7-O-Glucuronide (Aglycone Of Hesperidin) [cytosol]. Glucuronate transport in via proton symport Hesperetin 7-O-Glucuronide (Aglycone Of Hesperidin), periplasmatic, no gene assigned.
- Hesperetin 7-O-Glucuronide (Aglycone Of Hesperidin) [cytosol] → Hesperetin 7-O-Glucuronide (Aglycone Of Hesperidin) [periplasm]. beta-glucuronidase reaction product export Hesperetin 7-O-Glucuronide (Aglycone Of Hesperidin), periplasmatic, no gene assigned.
- Hesperetin 7-O-Sulfate [cytosol] → Hesperetin 7-O-Sulfate [periplasm]. beta-glucuronidase reaction product export Hesperetin 7-O-Sulfate, periplasmatic, no gene assigned.
- Hesperetin 7-O-Sulfate [extracellular space] ⇌ Hesperetin 7-O-Sulfate [periplasm]. Hesperetin 7-O-Sulfate diffusion extracellular to periplasm, no gene assigned.
- Hesperetin [cytosol] → Hesperetin [periplasm]. beta-glucuronidase reaction product export Hesperetin, periplasmatic, no gene assigned.
- Hesperetin [extracellular space] ⇌ Hesperetin [periplasm]. Hesperetin diffusion extracellular to periplasm, no gene assigned.
- Hypoxanthine [extracellular space] ⇌ Hypoxanthine [periplasm]. Hypoxanthine diffusion extracellular to periplasm, no gene assigned.
- Hypoxanthine [periplasm] → Hypoxanthine [cytosol]. Hypoxanthine transport irreversible, periplasmatic, no gene assigned.
- proton [extracellular space] ⇌ proton [periplasm]. proton diffusion extracellular to periplasm, no gene assigned.
- ibuprofen acyl glucuronide [extracellular space] ⇌ ibuprofen acyl glucuronide [periplasm]. ibuprofen acyl glucuronide diffusion extracellular to periplasm, no gene assigned.
- proton [periplasm] + ibuprofen acyl glucuronide [periplasm] → proton [cytosol] + ibuprofen acyl glucuronide [cytosol]. Glucuronate transport in via proton symport ibuprofen acyl glucuronide, periplasmatic, no gene assigned.
- ibuprofen-S [cytosol] → ibuprofen-S [periplasm]. beta-glucuronidase reaction product export ibuprofen-S, periplasmatic, no gene assigned.
- ibuprofen-S [extracellular space] ⇌ ibuprofen-S [periplasm]. ibuprofen-S diffusion extracellular to periplasm, no gene assigned.
- L-Idonate [extracellular space] ⇌ L-Idonate [periplasm]. L-Idonate diffusion extracellular to periplasm, no gene assigned.
- proton [periplasm] + L-Idonate [periplasm] ⇌ proton [cytosol] + L-Idonate [cytosol]. L-idonate transport via proton symport, reversible, periplasmatic (EC 3.6.3), no gene assigned.
- L-isoleucine [extracellular space] ⇌ L-isoleucine [periplasm]. L-isoleucine diffusion extracellular to periplasm, no gene assigned.
- ATP [cytosol] + Water [cytosol] + L-isoleucine [periplasm] → ADP [cytosol] + proton [cytosol] + L-isoleucine [cytosol] + hydrogenphosphate [cytosol]. L-isoleucine transport via ABC system, periplasmatic, no gene assigned.
- proton [periplasm] + L-isoleucine [periplasm] ⇌ proton [cytosol] + L-isoleucine [cytosol]. L-isoleucine reversible transport via proton symport, periplasmatic, no gene assigned.
- Indomethacin Glucuronide [extracellular space] ⇌ Indomethacin Glucuronide [periplasm]. Indomethacin Glucuronide diffusion extracellular to periplasm, no gene assigned.
- proton [periplasm] + Indomethacin Glucuronide [periplasm] → proton [cytosol] + Indomethacin Glucuronide [cytosol]. Glucuronate transport in via proton symport Indomethacin Glucuronide, periplasmatic, no gene assigned.
- Indomethacin [cytosol] → Indomethacin [periplasm]. beta-glucuronidase reaction product export Indomethacin, periplasmatic, no gene assigned.
- Indomethacin [extracellular space] ⇌ Indomethacin [periplasm]. Indomethacin diffusion extracellular to periplasm, no gene assigned.
- indole-3-acetate [extracellular space] ⇌ indole-3-acetate [periplasm]. indole-3-acetate diffusion extracellular to periplasm, no gene assigned.
- proton [periplasm] + indole-3-acetate [periplasm] ⇌ proton [cytosol] + indole-3-acetate [cytosol]. Indole-3-acetate transport in via proton symport reversible, periplasmatic, no gene assigned.
- Indole [extracellular space] ⇌ Indole [periplasm]. Indole diffusion extracellular to periplasm, no gene assigned.
- proton [periplasm] + Indole [periplasm] ⇌ proton [cytosol] + Indole [cytosol]. Indole transport via proton symport, reversible, periplasmatic, no gene assigned.
- Inosine [extracellular space] ⇌ Inosine [periplasm]. Inosine diffusion extracellular to periplasm, no gene assigned.
- proton [periplasm] + Inosine [periplasm] ⇌ proton [cytosol] + Inosine [cytosol]. Inosine Transport in via Proton Symport, Reversible, periplasmatic, no gene assigned.
- Indanyl Glucuronide M1 [extracellular space] ⇌ Indanyl Glucuronide M1 [periplasm]. Indanyl Glucuronide M1 diffusion extracellular to periplasm, no gene assigned.
- proton [periplasm] + Indanyl Glucuronide M1 [periplasm] → proton [cytosol] + Indanyl Glucuronide M1 [cytosol]. Glucuronate transport in via proton symport Indanyl Glucuronide M1, periplasmatic, no gene assigned.
- Indinavir [cytosol] → Indinavir [periplasm]. beta-glucuronidase reaction product export Indinavir, periplasmatic, no gene assigned.
- Indinavir [extracellular space] ⇌ Indinavir [periplasm]. Indinavir diffusion extracellular to periplasm, no gene assigned.
- Isethionic acid [extracellular space] ⇌ Isethionic acid [periplasm]. Isethionic acid diffusion extracellular to periplasm, no gene assigned.
- ATP [cytosol] + Water [cytosol] + Isethionic acid [periplasm] → ADP [cytosol] + proton [cytosol] + Isethionic acid [cytosol] + hydrogenphosphate [cytosol]. isethionate transport via ABC system, periplasmatic, no gene assigned.
- Isoniazid [extracellular space] ⇌ Isoniazid [periplasm]. Isoniazid diffusion extracellular to periplasm, no gene assigned.
- Isoniazid [periplasm] ⇌ Isoniazid [cytosol]. Isoniazid permease, periplasmatic, no gene assigned.
- Isosorbide 5-Mononitrate 2-Beta-D-Glucuronide [extracellular space] ⇌ Isosorbide 5-Mononitrate 2-Beta-D-Glucuronide [periplasm]. Isosorbide 5-Mononitrate 2-Beta-D-Glucuronide diffusion extracellular to periplasm, no gene assigned.
- proton [periplasm] + Isosorbide 5-Mononitrate 2-Beta-D-Glucuronide [periplasm] → proton [cytosol] + Isosorbide 5-Mononitrate 2-Beta-D-Glucuronide [cytosol]. Glucuronate transport in via proton symport Isosorbide 5-Mononitrate 2-Beta-D-Glucuronide, periplasmatic, no gene assigned.
- Isosorbide 5-Mononitrate [cytosol] → Isosorbide 5-Mononitrate [periplasm]. beta-glucuronidase reaction product export Isosorbide 5-Mononitrate, periplasmatic, no gene assigned.
- Isosorbide 5-Mononitrate [extracellular space] ⇌ Isosorbide 5-Mononitrate [periplasm]. Isosorbide 5-Mononitrate  diffusion extracellular to periplasm, no gene assigned.
- Ketoprofen Glucuronide [extracellular space] ⇌ Ketoprofen Glucuronide [periplasm]. Ketoprofen Glucuronide diffusion extracellular to periplasm, no gene assigned.
- proton [periplasm] + Ketoprofen Glucuronide [periplasm] → proton [cytosol] + Ketoprofen Glucuronide [cytosol]. Glucuronate transport in via proton symport Ketoprofen Glucuronide, periplasmatic, no gene assigned.
- Ketoprofen (2-(3-Benzoylphenyl)Propionic Acid) [cytosol] → Ketoprofen (2-(3-Benzoylphenyl)Propionic Acid) [periplasm]. beta-glucuronidase reaction product export Ketoprofen (2-(3-Benzoylphenyl)Propionic Acid), periplasmatic, no gene assigned.
- Ketoprofen (2-(3-Benzoylphenyl)Propionic Acid) [extracellular space] ⇌ Ketoprofen (2-(3-Benzoylphenyl)Propionic Acid) [periplasm]. Ketoprofen (2-(3-Benzoylphenyl)Propionic Acid) diffusion extracellular to periplasm, no gene assigned.
- potassium [extracellular space] ⇌ potassium [periplasm]. potassium diffusion extracellular to periplasm, no gene assigned.
- potassium [periplasm] ⇌ potassium [cytosol]. potassium transport via uniport reversible (facilitated diffusion), periplasmatic, no gene assigned.
- proton [periplasm] + potassium [cytosol] → proton [cytosol] + potassium [periplasm]. potassium proton antiporter irreversible, periplasmatic, no gene assigned.
- Lactulose [extracellular space] ⇌ Lactulose [periplasm]. Lactulose diffusion extracellular to periplasm, no gene assigned.
- proton [periplasm] + Lactulose [periplasm] ⇌ proton [cytosol] + Lactulose [cytosol]. Lactulose transport via proton symport, periplasmatic, no gene assigned.
- D-lactate [extracellular space] ⇌ D-lactate [periplasm]. D-lactate diffusion extracellular to periplasm, no gene assigned.
- proton [periplasm] + D-lactate [periplasm] ⇌ proton [cytosol] + D-lactate [cytosol]. D-Lactate Transport via Proton Symport, periplasmatic, no gene assigned.
- L-lactate [extracellular space] ⇌ L-lactate [periplasm]. L-lactate diffusion extracellular to periplasm, no gene assigned.
- proton [periplasm] + L-lactate [periplasm] ⇌ proton [cytosol] + L-lactate [cytosol]. L-Lactate Reversible Transport via Proton Symport, periplasmatic, no gene assigned.
- Lactose [extracellular space] ⇌ Lactose [periplasm]. Lactose diffusion extracellular to periplasm, no gene assigned.
- ATP [cytosol] + Water [cytosol] + Lactose [periplasm] → ADP [cytosol] + proton [cytosol] + Lactose [cytosol] + hydrogenphosphate [cytosol]. lactose transport via ABC system (import), periplasmatic, no gene assigned.
- proton [periplasm] + Lactose [periplasm] ⇌ proton [cytosol] + Lactose [cytosol]. Lactose transport via proton symport, periplasmatic, no gene assigned.
- L-cysteate(1-) [extracellular space] ⇌ L-cysteate(1-) [periplasm]. L-cysteate(1-) diffusion extracellular to periplasm, no gene assigned.
- L-cysteate(1-) [periplasm] + ATP [cytosol] + Water [cytosol] → L-cysteate(1-) [cytosol] + ADP [cytosol] + proton [cytosol] + hydrogenphosphate [cytosol]. L-cysteate transport via ABC system, periplasmatic, no gene assigned.
- L-leucine [extracellular space] ⇌ L-leucine [periplasm]. L-leucine diffusion extracellular to periplasm, no gene assigned.
- ATP [cytosol] + Water [cytosol] + L-leucine [periplasm] → ADP [cytosol] + proton [cytosol] + L-leucine [cytosol] + hydrogenphosphate [cytosol]. L-leucine transport via ABC system, periplasmatic, no gene assigned.
- proton [periplasm] + L-leucine [periplasm] ⇌ proton [cytosol] + L-leucine [cytosol]. L-leucine reversible transport via proton symport, periplasmatic, no gene assigned.
- Losartan-E3174/ losartan-M6 [cytosol] → Losartan-E3174/ losartan-M6 [periplasm]. beta-glucuronidase reaction product export Losartan-E3174/ losartan-M6, periplasmatic, no gene assigned.
- Losartan-E3174/ losartan-M6 [extracellular space] ⇌ Losartan-E3174/ losartan-M6 [periplasm]. Losartan-E3174/ losartan-M6 diffusion extracellular to periplasm, no gene assigned.
- Losartan-N1-glucuronide [extracellular space] ⇌ Losartan-N1-glucuronide [periplasm]. Losartan-N1-glucuronide diffusion extracellular to periplasm, no gene assigned.
- proton [periplasm] + Losartan-N1-glucuronide [periplasm] → proton [cytosol] + Losartan-N1-glucuronide [cytosol]. Glucuronate transport in via proton symport Losartan-N1-glucuronide, periplasmatic, no gene assigned.
- Losartan-M4 (glucuronide derivative) [extracellular space] ⇌ Losartan-M4 (glucuronide derivative) [periplasm]. Losartan-M4 (glucuronide derivative) diffusion extracellular to periplasm, no gene assigned.
- proton [periplasm] + Losartan-M4 (glucuronide derivative) [periplasm] → proton [cytosol] + Losartan-M4 (glucuronide derivative) [cytosol]. Glucuronate transport in via proton symport Losartan-M4 (glucuronide derivative), periplasmatic, no gene assigned.
- Losartan-N2-glucuronide / Losartan-M7 [extracellular space] ⇌ Losartan-N2-glucuronide / Losartan-M7 [periplasm]. Losartan-N2-glucuronide / Losartan-M7 diffusion extracellular to periplasm, no gene assigned.
- proton [periplasm] + Losartan-N2-glucuronide / Losartan-M7 [periplasm] → proton [cytosol] + Losartan-N2-glucuronide / Losartan-M7 [cytosol]. Glucuronate transport in via proton symport Losartan-N2-glucuronide / Losartan-M7, periplasmatic, no gene assigned.
- Losartan [cytosol] → Losartan [periplasm]. beta-glucuronidase reaction product export Losartan, periplasmatic, no gene assigned.
- Losartan [extracellular space] ⇌ Losartan [periplasm]. Losartan diffusion extracellular to periplasm, no gene assigned.
- Glycodeoxycholic Acid [extracellular space] ⇌ Glycodeoxycholic Acid [periplasm]. Glycodeoxycholic Acid diffusion extracellular to periplasm, no gene assigned.
- Maltohexaose [extracellular space] ⇌ Maltohexaose [periplasm]. Maltohexaose diffusion extracellular to periplasm, no gene assigned.
- ATP [cytosol] + Water [cytosol] + Maltohexaose [periplasm] → ADP [cytosol] + proton [cytosol] + Maltohexaose [cytosol] + hydrogenphosphate [cytosol]. maltohexaose transport via ABC system, periplasmatic, no gene assigned.
- maltotriose [extracellular space] ⇌ maltotriose [periplasm]. maltotriose diffusion extracellular to periplasm, no gene assigned.
- ATP [cytosol] + Water [cytosol] + maltotriose [periplasm] → ADP [cytosol] + proton [cytosol] + maltotriose [cytosol] + hydrogenphosphate [cytosol]. Maltotriose transport via ABC system, periplasmatic (EC 3.6.3), no gene assigned.
- Maltose [extracellular space] ⇌ Maltose [periplasm]. Maltose diffusion extracellular to periplasm, no gene assigned.
- ATP [cytosol] + Water [cytosol] + Maltose [periplasm] → ADP [cytosol] + proton [cytosol] + Maltose [cytosol] + hydrogenphosphate [cytosol]. maltose transport via ABC system, periplasmatic (EC 3.6.3.19), no gene assigned.
- Maltose [periplasm] + Phosphoenolpyruvate [cytosol] → Maltose 6-phosphate [cytosol] + Pyruvate [cytosol]. maltose transport via PEP:Pyr PTS, periplasmatic, no gene assigned.
- L-malate [extracellular space] ⇌ L-malate [periplasm]. (S)-malate(2-) diffusion extracellular to periplasm, no gene assigned.
- 2 proton [periplasm] + L-malate [periplasm] → 2 proton [cytosol] + L-malate [cytosol]. Malate transport via proton symport (2 H), periplasmatic, no gene assigned.
- proton [periplasm] + L-malate [periplasm] ⇌ proton [cytosol] + L-malate [cytosol]. L-malate reversible transport via proton symport, periplasmatic, no gene assigned.
- D-Mannose 6-phosphate [extracellular space] ⇌ D-Mannose 6-phosphate [periplasm]. D-Mannose 6-phosphate diffusion extracellular to periplasm, no gene assigned.
- D-Mannose 6-phosphate [periplasm] + 2 hydrogenphosphate [cytosol] → D-Mannose 6-phosphate [cytosol] + 2 hydrogenphosphate [periplasm]. Mannose-6-phosphate transport via phosphate antiport, periplasmatic, no gene assigned.
- mannotriose (beta-1,4) [extracellular space] ⇌ mannotriose (beta-1,4) [periplasm]. mannotriose (beta-1,4) diffusion extracellular to periplasm, no gene assigned.
- ATP [cytosol] + Water [cytosol] + mannotriose (beta-1,4) [periplasm] → ADP [cytosol] + proton [cytosol] + mannotriose (beta-1,4) [cytosol] + hydrogenphosphate [cytosol]. mannotriose transport via ABC transporter, periplasmatic, no gene assigned.
- D-Mannose [extracellular space] ⇌ D-Mannose [periplasm]. D-Mannose diffusion extracellular to periplasm, no gene assigned.
- ATP [cytosol] + Water [cytosol] + D-Mannose [periplasm] → ADP [cytosol] + proton [cytosol] + D-Mannose [cytosol] + hydrogenphosphate [cytosol]. mannose transport via ABC transporter, periplasmatic, no gene assigned.
- D-Mannose [periplasm] + Phosphoenolpyruvate [cytosol] → D-Mannose 6-phosphate [cytosol] + Pyruvate [cytosol]. D-mannose transport via PEP:Pyr PTS, periplasmatic, no gene assigned.
- Midazolam-Glucuronide [extracellular space] ⇌ Midazolam-Glucuronide [periplasm]. Midazolam-Glucuronide diffusion extracellular to periplasm, no gene assigned.
- proton [periplasm] + Midazolam-Glucuronide [periplasm] → proton [cytosol] + Midazolam-Glucuronide [cytosol]. Glucuronate transport in via proton symport Midazolam-glucuronide, periplasmatic, no gene assigned.
- Midazolam Glucuronide [extracellular space] ⇌ Midazolam Glucuronide [periplasm]. Midazolam Glucuronide diffusion extracellular to periplasm, no gene assigned.
- proton [periplasm] + Midazolam Glucuronide [periplasm] → proton [cytosol] + Midazolam Glucuronide [cytosol]. Glucuronate transport in via proton symport Midazolam Glucuronide, periplasmatic, no gene assigned.
- Midazolam [cytosol] → Midazolam [periplasm]. beta-glucuronidase reaction product export Midazolam, periplasmatic, no gene assigned.
- Midazolam [extracellular space] ⇌ Midazolam [periplasm]. Midazolam diffusion extracellular to periplasm, no gene assigned.
- Melibiose [extracellular space] ⇌ Melibiose [periplasm]. Melibiose diffusion extracellular to periplasm, no gene assigned.
- proton [periplasm] + Melibiose [periplasm] ⇌ proton [cytosol] + Melibiose [cytosol]. Melibiose transport in via symport, reversible, periplasmatic, no gene assigned.
- methanol [extracellular space] ⇌ methanol [periplasm]. methanol diffusion extracellular to periplasm, no gene assigned.
- methanol [periplasm] ⇌ methanol [cytosol]. Methanol Diffusion, periplasmatic, no gene assigned.
- L-methionyl-L-alanine [extracellular space] ⇌ L-methionyl-L-alanine [periplasm]. L-methionyl-L-alanine diffusion extracellular to periplasm, no gene assigned.
- ATP [cytosol] + Water [cytosol] + L-methionyl-L-alanine [periplasm] → ADP [cytosol] + proton [cytosol] + L-methionyl-L-alanine [cytosol] + hydrogenphosphate [cytosol]. L-methionyl-L-alanine transport via ABC system, periplasmatic, no gene assigned.
- L-methionine-R-sulfoxide [extracellular space] ⇌ L-methionine-R-sulfoxide [periplasm]. L-methionine-R-sulfoxide diffusion extracellular to periplasm, no gene assigned.
- ATP [cytosol] + Water [cytosol] + L-methionine-R-sulfoxide [periplasm] → ADP [cytosol] + proton [cytosol] + L-methionine-R-sulfoxide [cytosol] + hydrogenphosphate [cytosol]. L-methionine R-oxide transport via ABC system, periplasmatic, no gene assigned.
- L-Methionine Sulfoxide [extracellular space] ⇌ L-Methionine Sulfoxide [periplasm]. L-Methionine Sulfoxide diffusion extracellular to periplasm, no gene assigned.
- ATP [cytosol] + Water [cytosol] + L-Methionine Sulfoxide [periplasm] → ADP [cytosol] + proton [cytosol] + L-Methionine Sulfoxide [cytosol] + hydrogenphosphate [cytosol]. L-methionine S-oxide transport via ABC system, periplasmatic, no gene assigned.
- D-Methionine [extracellular space] ⇌ D-Methionine [periplasm]. D-Methionine diffusion extracellular to periplasm, no gene assigned.
- ATP [cytosol] + Water [cytosol] + D-Methionine [periplasm] → ADP [cytosol] + proton [cytosol] + D-Methionine [cytosol] + hydrogenphosphate [cytosol]. D-methionine transport via ABC system, periplasmatic, no gene assigned.
- L-methionine [extracellular space] ⇌ L-methionine [periplasm]. L-methionine diffusion extracellular to periplasm, no gene assigned.
- ATP [cytosol] + Water [cytosol] + L-methionine [periplasm] → ADP [cytosol] + proton [cytosol] + L-methionine [cytosol] + hydrogenphosphate [cytosol]. L-methionine transport via ABC system, periplasmatic, no gene assigned.
- magnesium [extracellular space] ⇌ magnesium [periplasm]. magnesium diffusion extracellular to periplasm, no gene assigned.
- ATP [cytosol] + Water [cytosol] + magnesium [periplasm] → ADP [cytosol] + proton [cytosol] + magnesium [cytosol] + hydrogenphosphate [cytosol]. magnesium transport via ABC system, periplasmatic, no gene assigned.
- magnesium [cytosol] ⇌ magnesium [periplasm]. magnesium transport in/out via permease (no H+), periplasmatic, no gene assigned.
- Misonidazole Glucuronide [extracellular space] ⇌ Misonidazole Glucuronide [periplasm]. Misonidazole Glucuronide diffusion extracellular to periplasm, no gene assigned.
- proton [periplasm] + Misonidazole Glucuronide [periplasm] → proton [cytosol] + Misonidazole Glucuronide [cytosol]. Glucuronate transport in via proton symport Misonidazole Glucuronide, periplasmatic, no gene assigned.
- Misonidazole [cytosol] → Misonidazole [periplasm]. beta-glucuronidase reaction product export Misonidazole, periplasmatic, no gene assigned.
- Misonidazole [extracellular space] ⇌ Misonidazole [periplasm]. Misonidazole diffusion extracellular to periplasm, no gene assigned.
- Menaquinone 8 [cytosol] ⇌ Menaquinone 8 [periplasm]. Menaquinone Secretion/ Uptake (Menaquinone 8), periplasmatic, no gene assigned.
- Menaquinone 8 [extracellular space] ⇌ Menaquinone 8 [periplasm]. Menaquinone 8 diffusion extracellular to periplasm, no gene assigned.
- Mn2+ [extracellular space] ⇌ Mn2+ [periplasm]. Mn2+ diffusion extracellular to periplasm, no gene assigned.
- ATP [cytosol] + Water [cytosol] + Mn2+ [periplasm] → ADP [cytosol] + proton [cytosol] + Mn2+ [cytosol] + hydrogenphosphate [cytosol]. manganese transport via ABC system, periplasmatic, no gene assigned.

Subsystem: Transport, periplasmatic